thymine degradation in Akkermansia muciniphila
Subsystem of YL44 (AGStecher/OMM12-Resource), a genome-scale metabolic model of Akkermansia muciniphila. It holds 5 reactions and 1 gene.

1. N-Carbamoyl-beta-alanine amidohydrolase (rxn00654_c0), EC 3.5.1.6
   H2O + 2 H+ + 3-Ureidopropanoate => CO2 + NH3 + beta-Alanine  (cytosol)
   Genes: QQR34199_1
   KEGG R00905; MetaNetX MNXR96347

2. 3-Ureidoisobutyrate amidohydrolase (rxn03188_c0), EC 3.5.1.6
   H2O + 2 H+ + 3-Ureidoisobutyrate => CO2 + NH3 + 3-Aminoisobutanoate  (cytosol)
   Genes: QQR34199_1

3. alpha-fluoro-beta-ureidopropionic acid amidohydrolase (rxn11756_c0), EC 3.5.1.6
   H2O + 2 H+ + 2-Fluoro-3-ureidopropionic acid => CO2 + NH3 + alpha-Fluoro-beta-alanine  (cytosol)
   Genes: QQR34199_1
   KEGG R08228; MetaNetX MNXR95504

4. 3-Ureidoisobutyrate amidohydrolase (rxn15489_c0), EC 3.5.1.6
   H2O + 2 H+ + 3-Ureidoisobutyrate => CO2 + NH3 + D-3-Amino-isobutanoate  (cytosol)
   Genes: QQR34199_1

5. 3-Ureidoisobutyrate amidohydrolase (rxn15490_c0), EC 3.5.1.6
   H2O + 2 H+ + 3-Ureidoisobutyrate => CO2 + NH3 + L-3-Amino-isobutyrate  (cytosol)
   Genes: QQR34199_1